iGC535_Pyruvate (abzuniga22/gem3): Lysine Biosynthesis
Organism: Nitrosomonas europaea
8 reactions and 8 genes.

reaction | equation | compartment | EC | gene rule | PMID
Aspartate kinase | L-Aspartate + ATP <-> 4-Phospho-L-aspartate + ADP | cytosol | 2.7.2.4 | ALW85_RS11130 | -
Aspartate-semialdehyde dehydrogenase | L-Aspartate 4-semialdehyde + NADP+ + Phosphate <-> 4-Phospho-L-aspartate + H+ + NADPH | cytosol | 1.2.1.11 | ALW85_RS03600 | -
Diaminopimelate epimerase | LL-2,6-Diaminoheptanedioate <-> Meso-2,6-Diaminoheptanedioate | cytosol | 5.1.1.7 | ALW85_RS08415 | -
Diaminopimelate decarboxylase | Meso-2,6-Diaminoheptanedioate + H+ -> CO2 + L-Lysine | cytosol | 4.1.1.20 | ALW85_RS10180 | -
Homoserine dehydrogenase (NADPH) | L-Homoserine + NADP+ <-> L-Aspartate 4-semialdehyde + H+ + NADPH | cytosol | 1.1.1.3 | ALW85_RS12350 | -
Dihydrodipicolinate synthase | L-Aspartate 4-semialdehyde + Pyruvate -> 2,3-Dihydrodipicolinate + H+ + 2 H2O | cytosol | - | ALW85_RS12520 | -
Dihydrodipicolinate reductase (NADPH) | 2,3-Dihydrodipicolinate + H+ + NADPH -> NADP+ + 2,3,4,5-Tetrahydrodipicolinate | cytosol | 1.3.1.26 | ALW85_RS03225 | -
Succinyldiaminopimelate transaminase | 2-Oxoglutarate + N-Succinyl-LL-2,6-diaminoheptanedioate <-> L-Glutamate + N-Succinyl-2-L-amino-6-oxoheptanedioate | cytosol | 2.6.1.17 | ALW85_RS12850 | -

Genes: ALW85_RS03600, ALW85_RS11130, ALW85_RS10180, ALW85_RS08415, ALW85_RS03225, ALW85_RS12520, ALW85_RS12350, ALW85_RS12850